One subsystem of EMBL GEMs Acetanaerobacterium elongatum CGMCC 1 5012, a genome-scale metabolic model of Acetanaerobacterium elongatum CGMCC 1 5012: 7 reactions and 1 gene.
The model file names no subsystems; reactions are grouped by the subsystem or pathway that their identifiers have in BiGG, VMH, KEGG or MetaCyc, so a group may be only a fragment of its pathway.

- FADH2 + O2 + 4-Hydroxyphenylacetate -> FAD + H2O + 3-4-Dihydroxyphenylacetate in the cytosol. 4 hydroxyphenylacetate 3 monooxygenase FADH2 (EC 1.14.14.9), no gene assigned.
- O2 + 3-4-Dihydroxyphenylacetate -> H+ + 2-Hydroxy-5-carboxymethylmuconate-Semialdehyde in the cytosol. 3 4 dihydroxyphenylacetate 2 3 dioxygenase (EC 1.13.11.15), encoded by WP_092637369.1.
- H2O + NAD+ + 2-Hydroxy-5-carboxymethylmuconate-Semialdehyde -> 2 H+ + NADH + 5-Carboxymethyl-2-hydroxymuconate in the cytosol. 4 carboxy 2 hydroxymuconate 6 semialdehyde dehydrogenase (EC 1.2.1.60), no gene assigned.
- 5-Carboxymethyl-2-hydroxymuconate -> 5-Carboxy-2-oxohept-3-enedioate in the cytosol. 5 carboxymethyl 2 hydroxymuconate delta isomerase (EC 5.3.3.10), no gene assigned.
- H+ + 5-Carboxy-2-oxohept-3-enedioate -> CO2 + 2-Hydroxyhepta-2-4-dienedioate in the cytosol. 5 carboxy 2 oxohept 3 enedioate decarboxylation, no gene assigned.
- H2O + 2-Hydroxyhepta-2-4-dienedioate -> 4-Hydroxy-2-ketopimelate in the cytosol. 2hh24dd hydratase, no gene assigned.
- 4-Hydroxy-2-ketopimelate -> Pyruvate + Succinic semialdehyde in the cytosol. 4h2kpi Lyase (EC 4.1.2.52), no gene assigned.

Subsystem: 4 hydroxyphenylacetate catabolism